One subsystem of Model Exported from COBRA Toolbox (emilpaulitz/PCM), a genome-scale metabolic model of Arabidopsis thaliana: 5 reactions and 1 gene.

reaction | equation | compartment | EC | gene rule | PMID
monogalactosyldiacylglycerol synthase | UDP-alpha-D-galactose [chloroplast] + [GL0201] DG(18:2(9Z,12Z)/18:2(9Z,12Z)) [chloroplastMembrane] => Uridine diphosphate [chloroplast] + H+, proton [chloroplast] + [GL0501] MGDG(18:2(9Z,12Z)/18:2(9Z,12Z)) [chloroplastMembrane] | several | 2.4.1.46 | - | 11553816
omega-6 fatty acid desaturase, chloroplastic | O2, oxygen [chloroplast] + 2 H+, proton [chloroplast] + 2 Reduced ferredoxin [chloroplast] + [GL0501] MGDG(18:1(9Z)/18:2(9Z,12Z)) [chloroplastMembrane] => 2 H2O, water [chloroplast] + 2 Oxidized ferredoxin [chloroplast] + [GL0501] MGDG(18:2(9Z,12Z)/18:2(9Z,12Z)) [chloroplastMembrane] | several | 1.14.19.23 | LOC25488375 | -
digalactosyldiacylglycerol synthase | UDP-alpha-D-galactose [chloroplast] + [GL0501] MGDG(18:2(9Z,12Z)/18:2(9Z,12Z)) [chloroplastMembrane] => Uridine diphosphate [chloroplast] + H+, proton [chloroplast] + [GL0501] DGDG(18:2(9Z,12Z)/18:2(9Z,12Z)) [chloroplastMembrane] | several | 2.4.1.241 | - | -
sn-2 acyl-lipid omega-3 desaturase, chloroplastic | O2, oxygen [chloroplast] + 2 H+, proton [chloroplast] + 2 Reduced ferredoxin [chloroplast] + [GL0501] MGDG(18:2(9Z,12Z)/18:2(9Z,12Z)) [chloroplastMembrane] => 2 H2O, water [chloroplast] + 2 Oxidized ferredoxin [chloroplast] + [GL0501] MGDG(18:2(9Z,12Z)_18:3(9Z,12Z,15Z)) [chloroplastMembrane] | several | 1.14.19.35 | - | 15545277
omega-6 fatty acid desaturase, chloroplastic | O2, oxygen [chloroplast] + 2 H+, proton [chloroplast] + 2 Reduced ferredoxin [chloroplast] + [GL0501] DGDG(18:1(9Z)_18:2(9Z,12Z)) [chloroplastMembrane] => 2 H2O, water [chloroplast] + 2 Oxidized ferredoxin [chloroplast] + [GL0501] DGDG(18:2(9Z,12Z)/18:2(9Z,12Z)) [chloroplastMembrane] | several | 1.14.19.23 | LOC25488375 | -

Subsystem: galactolipid synthesis, eukaryotic pathway